Tryptophan metabolism in Campylobacter concisus
Subsystem of 199.901 (emmamglass/PATHGENN), a genome-scale metabolic model of Campylobacter concisus. It holds 5 reactions and 6 genes.
The model file names no subsystems; reactions are grouped by the subsystem or pathway that their identifiers have in BiGG, VMH, KEGG or MetaCyc, so a group may be only a fragment of its pathway.
Identifiers like ruf:TH63_01400 are KEGG genes, often of other species, which seem to stand in for this genome's matching genes.

reaction | equation | compartment | EC | gene rule | PMID
2-Aminomuconate Aminohydrolase | o-Aminomuconate + H2O → 4-Oxalocrotonate + NH3 | cytosol | 3.5.99.5 | ruf:TH63_01400 | -
Indole Acetamide Hydrolase | Indole-3-acetamide + H2O → Indoleacetate + NH3 | cytosol | 3.5.1.4 | cfp:CR44_08755 or cad:Curi_c17470 or lagg:B0E33_10030 | -
3-Indoleacetonitrile aminohydrolase | 3-Indoleacetonitrile + 2 H2O ⇌ NH3 + Indoleacetate | cytosol | 3.5.5.1 | ccv:CCV52592_0982 | -
Indole-3-acetaldehyde:NAD+ oxidoreductase | Indoleacetaldehyde + H2O + NAD ⇌ NADH + 2 H+ + Indoleacetate | cytosol | 1.2.1.3 | cco:CCC13826_1326 | -
5-Hydroxyindoleacetaldehyde:NAD+ oxidoreductase | 5-Hydroxyindoleacetaldehyde + H2O + NAD ⇌ 5-Hydroxyindoleacetate + NADH + 2 H+ | cytosol | 1.2.1.3 | cco:CCC13826_1326 | -

Genes: ruf:TH63_01400, cfp:CR44_08755, cad:Curi_c17470, lagg:B0E33_10030, ccv:CCV52592_0982, cco:CCC13826_1326